Transport in Homo sapiens (part 78 of 100)
Subsystem of ecModel (SysBioChalmers/EnzymeConstrained_humanModels), a genome-scale metabolic model of Homo sapiens. It holds 21240 reactions and 2308 genes.
The model file names no subsystems; reactions are grouped by the subsystem or pathway that their identifiers have in BiGG, VMH, KEGG or MetaCyc, so a group may be only a fragment of its pathway.

- 2.17865e-05 prot_P20815 [extracellular] + pmet_14HMDZhr [endoplasmic reticulum] => H2O [endoplasmic reticulum] + NADP+ [endoplasmic reticulum] + 1,4-Dihydroxy-midazolam [endoplasmic reticulum]. oxidation of 1-OH-midazolam to 1,4-Dihydroxy-midazolam in hepatocytes (No1), encoded by CYP3A5.
- 2.17865e-05 prot_P08684 [extracellular] + pmet_14HMDZhr [endoplasmic reticulum] => H2O [endoplasmic reticulum] + NADP+ [endoplasmic reticulum] + 1,4-Dihydroxy-midazolam [endoplasmic reticulum]. oxidation of 1-OH-midazolam to 1,4-Dihydroxy-midazolam in hepatocytes (No2), encoded by CYP3A4.
- 2.17865e-05 prot_P20815 [extracellular] + pmet_1OHMDZhr [endoplasmic reticulum] => H2O [endoplasmic reticulum] + NADP+ [endoplasmic reticulum] + 1'-OH-midazolam [endoplasmic reticulum]. oxidation of midazolam to 1-OH-midazolam in hepatocytes (No1), encoded by CYP3A5.
- 2.17865e-05 prot_P08684 [extracellular] + pmet_1OHMDZhr [endoplasmic reticulum] => H2O [endoplasmic reticulum] + NADP+ [endoplasmic reticulum] + 1'-OH-midazolam [endoplasmic reticulum]. oxidation of midazolam to 1-OH-midazolam in hepatocytes (No2), encoded by CYP3A4.
- 2.17865e-05 prot_P20815 [extracellular] + pmet_2HATVACIDOXDhc [endoplasmic reticulum] => H2O [endoplasmic reticulum] + NADP+ [endoplasmic reticulum] + 2-hydroxy-atorvastatin-acid / ortho-hydroxy-atorvastatin acid [endoplasmic reticulum]. oxidation of atorvastatin acid to 2-hydroxy-atorvastatin-acid in hepatocytes (No1), encoded by CYP3A5.
- 2.17865e-05 prot_P10632 [extracellular] + pmet_2HATVACIDOXDhc [endoplasmic reticulum] => H2O [endoplasmic reticulum] + NADP+ [endoplasmic reticulum] + 2-hydroxy-atorvastatin-acid / ortho-hydroxy-atorvastatin acid [endoplasmic reticulum]. oxidation of atorvastatin acid to 2-hydroxy-atorvastatin-acid in hepatocytes (No2), encoded by CYP2C8.
- 2.17865e-05 prot_P08684 [extracellular] + pmet_2HATVACIDOXDhc [endoplasmic reticulum] => H2O [endoplasmic reticulum] + NADP+ [endoplasmic reticulum] + 2-hydroxy-atorvastatin-acid / ortho-hydroxy-atorvastatin acid [endoplasmic reticulum]. oxidation of atorvastatin acid to 2-hydroxy-atorvastatin-acid in hepatocytes (No3), encoded by CYP3A4.
- 9.4162e-05 prot_Q92887 [extracellular] + pmet_2HATVACIDteb [cytosol] => ADP [cytosol] + H+ [cytosol] + Pi [cytosol] + 2-hydroxy-atorvastatin-acid / ortho-hydroxy-atorvastatin acid [extracellular]. efflux of 2-hydroxy-atorvastatin-acid into bile (No1), encoded by ABCC2.
- 9.4162e-05 prot_P08183 [extracellular] + pmet_2HATVACIDteb [cytosol] => ADP [cytosol] + H+ [cytosol] + Pi [cytosol] + 2-hydroxy-atorvastatin-acid / ortho-hydroxy-atorvastatin acid [extracellular]. efflux of 2-hydroxy-atorvastatin-acid into bile (No2), encoded by ABCB1.
- 2.17865e-05 prot_P20815 [extracellular] + pmet_2HATVLACOXDhc [endoplasmic reticulum] => H2O [endoplasmic reticulum] + NADP+ [endoplasmic reticulum] + 2-hydroxy-atorvastatin-lactone / ortho-hydroxy-atorvastatin lactone [endoplasmic reticulum]. oxidation of atorvastatin lactone to 2-hydroxy-atorvastatin-lactone in hepatocytes (No1), encoded by CYP3A5.
- 2.17865e-05 prot_P08684 [extracellular] + pmet_2HATVLACOXDhc [endoplasmic reticulum] => H2O [endoplasmic reticulum] + NADP+ [endoplasmic reticulum] + 2-hydroxy-atorvastatin-lactone / ortho-hydroxy-atorvastatin lactone [endoplasmic reticulum]. oxidation of atorvastatin lactone to 2-hydroxy-atorvastatin-lactone in hepatocytes (No2), encoded by CYP3A4.
- 9.4162e-05 prot_Q92887 [extracellular] + pmet_2HATVLACteb [cytosol] => ADP [cytosol] + H+ [cytosol] + Pi [cytosol] + 2-hydroxy-atorvastatin-lactone / ortho-hydroxy-atorvastatin lactone [extracellular]. efflux of 2-hydroxy-atorvastatin-lactone into bile (No1), encoded by ABCC2.
- 9.4162e-05 prot_P08183 [extracellular] + pmet_2HATVLACteb [cytosol] => ADP [cytosol] + H+ [cytosol] + Pi [cytosol] + 2-hydroxy-atorvastatin-lactone / ortho-hydroxy-atorvastatin lactone [extracellular]. efflux of 2-hydroxy-atorvastatin-lactone into bile (No2), encoded by ABCB1.
- 2.17865e-05 prot_P10635 [extracellular] + pmet_35DSMVhep [endoplasmic reticulum] => H2O [endoplasmic reticulum] + NADP+ [endoplasmic reticulum] + 3',5'-dihydrodiol-simvastatin-lactone form [endoplasmic reticulum]. formation of 3,5-dihydrodoil simvastatin (No1), encoded by CYP2D6.
- 2.17865e-05 prot_P20815 [extracellular] + pmet_35DSMVhep [endoplasmic reticulum] => H2O [endoplasmic reticulum] + NADP+ [endoplasmic reticulum] + 3',5'-dihydrodiol-simvastatin-lactone form [endoplasmic reticulum]. formation of 3,5-dihydrodoil simvastatin (No2), encoded by CYP3A5.
- 2.17865e-05 prot_P10632 [extracellular] + pmet_35DSMVhep [endoplasmic reticulum] => H2O [endoplasmic reticulum] + NADP+ [endoplasmic reticulum] + 3',5'-dihydrodiol-simvastatin-lactone form [endoplasmic reticulum]. formation of 3,5-dihydrodoil simvastatin (No3), encoded by CYP2C8.
- 2.17865e-05 prot_P08684 [extracellular] + pmet_35DSMVhep [endoplasmic reticulum] => H2O [endoplasmic reticulum] + NADP+ [endoplasmic reticulum] + 3',5'-dihydrodiol-simvastatin-lactone form [endoplasmic reticulum]. formation of 3,5-dihydrodoil simvastatin (No4), encoded by CYP3A4.
- 6.82501e-06 prot_P49748 [extracellular] + pmet_3HPVSTETCOAhcm [mitochondria] => 2 acetyl-CoA [mitochondria] + 2 FADH2 [mitochondria] + 2 H+ [mitochondria] + 2 NADH [mitochondria] + O2 [mitochondria] + 3'-S-hydroxy-pravastatin-tetranor-CoA [mitochondria]. beta oxidation of 3-S-hydroxy-pravastatin-CoA to tatranor-CoA derivative in hepatocytes, mitochondria (No1), encoded by ACADVL.
- 2.38368e-06 prot_P40939 [extracellular] + pmet_3HPVSTETCOAhcm [mitochondria] => 2 acetyl-CoA [mitochondria] + 2 FADH2 [mitochondria] + 2 H+ [mitochondria] + 2 NADH [mitochondria] + O2 [mitochondria] + 3'-S-hydroxy-pravastatin-tetranor-CoA [mitochondria]. beta oxidation of 3-S-hydroxy-pravastatin-CoA to tatranor-CoA derivative in hepatocytes, mitochondria (No2), encoded by HADHA.
- 1.87688e-05 prot_P55084 [extracellular] + pmet_3HPVSTETCOAhcm [mitochondria] => 2 acetyl-CoA [mitochondria] + 2 FADH2 [mitochondria] + 2 H+ [mitochondria] + 2 NADH [mitochondria] + O2 [mitochondria] + 3'-S-hydroxy-pravastatin-tetranor-CoA [mitochondria]. beta oxidation of 3-S-hydroxy-pravastatin-CoA to tatranor-CoA derivative in hepatocytes, mitochondria (No3), encoded by HADHB.
- 1.87688e-05 prot_P09110 [extracellular] + pmet_3HPVSTETCOAhcx [peroxisome] => 2 acetyl-CoA [peroxisome] + 2 H+ [peroxisome] + 2 H2O2 [peroxisome] + 2 NADH [peroxisome] + 3'-S-hydroxy-pravastatin-tetranor-CoA [peroxisome]. beta oxidation of 3-S-hydroxy-pravastatin-CoA to tetranor-CoA in hepatocytes, peroxisomes (No1), encoded by ACAA1.
- 3.05754e-07 prot_Q08426 [extracellular] + pmet_3HPVSTETCOAhcx [peroxisome] => 2 acetyl-CoA [peroxisome] + 2 H+ [peroxisome] + 2 H2O2 [peroxisome] + 2 NADH [peroxisome] + 3'-S-hydroxy-pravastatin-tetranor-CoA [peroxisome]. beta oxidation of 3-S-hydroxy-pravastatin-CoA to tetranor-CoA in hepatocytes, peroxisomes (No2), encoded by EHHADH.
- 1.41723e-06 prot_P51659 [extracellular] + pmet_3HPVSTETCOAhcx [peroxisome] => 2 acetyl-CoA [peroxisome] + 2 H+ [peroxisome] + 2 H2O2 [peroxisome] + 2 NADH [peroxisome] + 3'-S-hydroxy-pravastatin-tetranor-CoA [peroxisome]. beta oxidation of 3-S-hydroxy-pravastatin-CoA to tetranor-CoA in hepatocytes, peroxisomes (No3), encoded by HSD17B4.
- 12.8601 prot_Q15067 [extracellular] + pmet_3HPVSTETCOAhcx [peroxisome] => 2 acetyl-CoA [peroxisome] + 2 H+ [peroxisome] + 2 H2O2 [peroxisome] + 2 NADH [peroxisome] + 3'-S-hydroxy-pravastatin-tetranor-CoA [peroxisome]. beta oxidation of 3-S-hydroxy-pravastatin-CoA to tetranor-CoA in hepatocytes, peroxisomes (No4), encoded by ACOX1.
- 2.17865e-05 prot_P08684 [extracellular] + pmet_3HPVShc [endoplasmic reticulum] => H2O [endoplasmic reticulum] + NADP+ [endoplasmic reticulum] + 3'-S-hydroxy-pravastatin [endoplasmic reticulum]. oxidation of pravastatin to 3-hydroxy pravastatin in hepatocytes (No1), encoded by CYP3A4.
- 0.000606502 prot_P78329 [extracellular] + pmet_3HPVShc [endoplasmic reticulum] => H2O [endoplasmic reticulum] + NADP+ [endoplasmic reticulum] + 3'-S-hydroxy-pravastatin [endoplasmic reticulum]. oxidation of pravastatin to 3-hydroxy pravastatin in hepatocytes (No2), encoded by CYP4F2.
- 9.10747e-06 prot_Q08477 [extracellular] + pmet_3HPVShc [endoplasmic reticulum] => H2O [endoplasmic reticulum] + NADP+ [endoplasmic reticulum] + 3'-S-hydroxy-pravastatin [endoplasmic reticulum]. oxidation of pravastatin to 3-hydroxy pravastatin in hepatocytes (No3), encoded by CYP4F3.
- 2.26943e-06 prot_P10635 [extracellular] + pmet_3HSMVhep [endoplasmic reticulum] => 3'-hydroxy-simvastatin-lactone form [endoplasmic reticulum]. acid catalyzed rearrangement of 6-beta-hydroxy-simvastatin to 3-hydroxy simvastatin (No1), encoded by CYP2D6.
- 2.26943e-06 prot_P20815 [extracellular] + pmet_3HSMVhep [endoplasmic reticulum] => 3'-hydroxy-simvastatin-lactone form [endoplasmic reticulum]. acid catalyzed rearrangement of 6-beta-hydroxy-simvastatin to 3-hydroxy simvastatin (No2), encoded by CYP3A5.
- 2.26943e-06 prot_P10632 [extracellular] + pmet_3HSMVhep [endoplasmic reticulum] => 3'-hydroxy-simvastatin-lactone form [endoplasmic reticulum]. acid catalyzed rearrangement of 6-beta-hydroxy-simvastatin to 3-hydroxy simvastatin (No3), encoded by CYP2C8.
- 6.56685e-06 prot_P08684 [extracellular] + pmet_3HSMVhep [endoplasmic reticulum] => 3'-hydroxy-simvastatin-lactone form [endoplasmic reticulum]. acid catalyzed rearrangement of 6-beta-hydroxy-simvastatin to 3-hydroxy simvastatin (No4), encoded by CYP3A4.
- 1.17702e-05 prot_P05181 [extracellular] + pmet_3OHACMPhr [endoplasmic reticulum] => H2O [endoplasmic reticulum] + NADP+ [endoplasmic reticulum] + 3-hydroxy-acetaminophen [endoplasmic reticulum]. oxidation of acetaminophen to 3-OH-acetaminophen in hepatocytes (No1), encoded by CYP2E1.
- 1.17702e-05 prot_P11509 [extracellular] + pmet_3OHACMPhr [endoplasmic reticulum] => H2O [endoplasmic reticulum] + NADP+ [endoplasmic reticulum] + 3-hydroxy-acetaminophen [endoplasmic reticulum]. oxidation of acetaminophen to 3-OH-acetaminophen in hepatocytes (No2), encoded by CYP2A6.
- 2.17865e-05 prot_P20815 [extracellular] + pmet_4HATVACIDOXDhc [endoplasmic reticulum] => H2O [endoplasmic reticulum] + NADP+ [endoplasmic reticulum] + 4-hydroxy-atorvastatin-acid / para-hydroxy-atorvastatin acid [endoplasmic reticulum]. oxidation of atorvastatin acid to 4-hydroxy-atorvastatin-acid in hepatocytes (No1), encoded by CYP3A5.
- 2.17865e-05 prot_P10632 [extracellular] + pmet_4HATVACIDOXDhc [endoplasmic reticulum] => H2O [endoplasmic reticulum] + NADP+ [endoplasmic reticulum] + 4-hydroxy-atorvastatin-acid / para-hydroxy-atorvastatin acid [endoplasmic reticulum]. oxidation of atorvastatin acid to 4-hydroxy-atorvastatin-acid in hepatocytes (No2), encoded by CYP2C8.
- 2.17865e-05 prot_P08684 [extracellular] + pmet_4HATVACIDOXDhc [endoplasmic reticulum] => H2O [endoplasmic reticulum] + NADP+ [endoplasmic reticulum] + 4-hydroxy-atorvastatin-acid / para-hydroxy-atorvastatin acid [endoplasmic reticulum]. oxidation of atorvastatin acid to 4-hydroxy-atorvastatin-acid in hepatocytes (No3), encoded by CYP3A4.
- 9.4162e-05 prot_Q92887 [extracellular] + pmet_4HATVACIDteb [cytosol] => ADP [cytosol] + H+ [cytosol] + Pi [cytosol] + 4-hydroxy-atorvastatin-acid / para-hydroxy-atorvastatin acid [extracellular]. efflux of 4-hydroxy-atorvastatin-acid into bile (No1), encoded by ABCC2.
- 9.4162e-05 prot_P08183 [extracellular] + pmet_4HATVACIDteb [cytosol] => ADP [cytosol] + H+ [cytosol] + Pi [cytosol] + 4-hydroxy-atorvastatin-acid / para-hydroxy-atorvastatin acid [extracellular]. efflux of 4-hydroxy-atorvastatin-acid into bile (No2), encoded by ABCB1.
- 2.17865e-05 prot_P20815 [extracellular] + pmet_4HATVLACOXDhc [endoplasmic reticulum] => H2O [endoplasmic reticulum] + NADP+ [endoplasmic reticulum] + 4-hydroxy-atorvastatin-lactone / para-hydroxy-atorvastatin lactone [endoplasmic reticulum]. oxidation of atorvastatin lactone to 4-hydroxy-atorvastatin-lactone in hepatocytes (No1), encoded by CYP3A5.
- 2.17865e-05 prot_P08684 [extracellular] + pmet_4HATVLACOXDhc [endoplasmic reticulum] => H2O [endoplasmic reticulum] + NADP+ [endoplasmic reticulum] + 4-hydroxy-atorvastatin-lactone / para-hydroxy-atorvastatin lactone [endoplasmic reticulum]. oxidation of atorvastatin lactone to 4-hydroxy-atorvastatin-lactone in hepatocytes (No2), encoded by CYP3A4.
- 9.4162e-05 prot_Q92887 [extracellular] + pmet_4HATVLACteb [cytosol] => ADP [cytosol] + H+ [cytosol] + Pi [cytosol] + 4-hydroxy-atorvastatin-lactone / para-hydroxy-atorvastatin lactone [extracellular]. efflux of 4-hydroxy-atorvastatin-lactone into bile (No1), encoded by ABCC2.
- 9.4162e-05 prot_P08183 [extracellular] + pmet_4HATVLACteb [cytosol] => ADP [cytosol] + H+ [cytosol] + Pi [cytosol] + 4-hydroxy-atorvastatin-lactone / para-hydroxy-atorvastatin lactone [extracellular]. efflux of 4-hydroxy-atorvastatin-lactone into bile (No2), encoded by ABCB1.
- 2.17865e-05 prot_P20815 [extracellular] + pmet_4OHMDZhr [endoplasmic reticulum] => H2O [endoplasmic reticulum] + NADP+ [endoplasmic reticulum] + 4-OH-midazolam [endoplasmic reticulum]. oxidation of midazolam to 4-OH-midazolam in hepatocytes (No1), encoded by CYP3A5.
- 2.17865e-05 prot_P08684 [extracellular] + pmet_4OHMDZhr [endoplasmic reticulum] => H2O [endoplasmic reticulum] + NADP+ [endoplasmic reticulum] + 4-OH-midazolam [endoplasmic reticulum]. oxidation of midazolam to 4-OH-midazolam in hepatocytes (No2), encoded by CYP3A4.
- 2.17865e-05 prot_P10635 [extracellular] + pmet_5OHFVShc [endoplasmic reticulum] => H2O [endoplasmic reticulum] + NADP+ [endoplasmic reticulum] + 5-hydroxy-fluvastatin [endoplasmic reticulum]. oxidation of fluvastatin to 5-hydroxy-fluvastatin in hepatocytes (No1), encoded by CYP2D6.
- 1.17702e-05 prot_P11712 [extracellular] + pmet_5OHFVShc [endoplasmic reticulum] => H2O [endoplasmic reticulum] + NADP+ [endoplasmic reticulum] + 5-hydroxy-fluvastatin [endoplasmic reticulum]. oxidation of fluvastatin to 5-hydroxy-fluvastatin in hepatocytes (No2), encoded by CYP2C9.
- 2.17865e-05 prot_P10632 [extracellular] + pmet_5OHFVShc [endoplasmic reticulum] => H2O [endoplasmic reticulum] + NADP+ [endoplasmic reticulum] + 5-hydroxy-fluvastatin [endoplasmic reticulum]. oxidation of fluvastatin to 5-hydroxy-fluvastatin in hepatocytes (No3), encoded by CYP2C8.
- 2.17865e-05 prot_P08684 [extracellular] + pmet_5OHFVShc [endoplasmic reticulum] => H2O [endoplasmic reticulum] + NADP+ [endoplasmic reticulum] + 5-hydroxy-fluvastatin [endoplasmic reticulum]. oxidation of fluvastatin to 5-hydroxy-fluvastatin in hepatocytes (No4), encoded by CYP3A4.
- 2.17865e-05 prot_P10635 [extracellular] + pmet_6BHGLZhr [endoplasmic reticulum] => H2O [endoplasmic reticulum] + NADP+ [endoplasmic reticulum] + 6-beta-OH-gliclazide [endoplasmic reticulum]. oxidation of gliclazide to 6-beta-OH-gliclazide in hepatocytes (No1), encoded by CYP2D6.
- 1.17702e-05 prot_P11712 [extracellular] + pmet_6BHGLZhr [endoplasmic reticulum] => H2O [endoplasmic reticulum] + NADP+ [endoplasmic reticulum] + 6-beta-OH-gliclazide [endoplasmic reticulum]. oxidation of gliclazide to 6-beta-OH-gliclazide in hepatocytes (No2), encoded by CYP2C9.
- 2.17865e-05 prot_P10632 [extracellular] + pmet_6BHGLZhr [endoplasmic reticulum] => H2O [endoplasmic reticulum] + NADP+ [endoplasmic reticulum] + 6-beta-OH-gliclazide [endoplasmic reticulum]. oxidation of gliclazide to 6-beta-OH-gliclazide in hepatocytes (No3), encoded by CYP2C8.
- 2.17865e-05 prot_P10635 [extracellular] + pmet_6CSMVhep [endoplasmic reticulum] => H2O2 [endoplasmic reticulum] + NADP+ [endoplasmic reticulum] + 6'-beta-carboxy-simvastatin-lactone form [endoplasmic reticulum]. oxidation of 6-exomethylene simvastatin to 6-beta-hydroxy carboxy simvastatin lactone form (No1), encoded by CYP2D6.
- 2.17865e-05 prot_P20815 [extracellular] + pmet_6CSMVhep [endoplasmic reticulum] => H2O2 [endoplasmic reticulum] + NADP+ [endoplasmic reticulum] + 6'-beta-carboxy-simvastatin-lactone form [endoplasmic reticulum]. oxidation of 6-exomethylene simvastatin to 6-beta-hydroxy carboxy simvastatin lactone form (No2), encoded by CYP3A5.
- 2.17865e-05 prot_P10632 [extracellular] + pmet_6CSMVhep [endoplasmic reticulum] => H2O2 [endoplasmic reticulum] + NADP+ [endoplasmic reticulum] + 6'-beta-carboxy-simvastatin-lactone form [endoplasmic reticulum]. oxidation of 6-exomethylene simvastatin to 6-beta-hydroxy carboxy simvastatin lactone form (No3), encoded by CYP2C8.
- 2.17865e-05 prot_P08684 [extracellular] + pmet_6CSMVhep [endoplasmic reticulum] => H2O2 [endoplasmic reticulum] + NADP+ [endoplasmic reticulum] + 6'-beta-carboxy-simvastatin-lactone form [endoplasmic reticulum]. oxidation of 6-exomethylene simvastatin to 6-beta-hydroxy carboxy simvastatin lactone form (No4), encoded by CYP3A4.
- 2.17865e-05 prot_P10635 [extracellular] + pmet_6HMSMVhep [endoplasmic reticulum] => H2O2 [endoplasmic reticulum] + NADP+ [endoplasmic reticulum] + 6'-beta-hydroxy-methyl-simvastatin-lactone form [endoplasmic reticulum]. oxidation of 6-exomethylene simvastatin to 6-beta-hydroxy methyl simvastatin (No1), encoded by CYP2D6.
- 2.17865e-05 prot_P20815 [extracellular] + pmet_6HMSMVhep [endoplasmic reticulum] => H2O2 [endoplasmic reticulum] + NADP+ [endoplasmic reticulum] + 6'-beta-hydroxy-methyl-simvastatin-lactone form [endoplasmic reticulum]. oxidation of 6-exomethylene simvastatin to 6-beta-hydroxy methyl simvastatin (No2), encoded by CYP3A5.
- 2.17865e-05 prot_P10632 [extracellular] + pmet_6HMSMVhep [endoplasmic reticulum] => H2O2 [endoplasmic reticulum] + NADP+ [endoplasmic reticulum] + 6'-beta-hydroxy-methyl-simvastatin-lactone form [endoplasmic reticulum]. oxidation of 6-exomethylene simvastatin to 6-beta-hydroxy methyl simvastatin (No3), encoded by CYP2C8.
- 2.17865e-05 prot_P08684 [extracellular] + pmet_6HMSMVhep [endoplasmic reticulum] => H2O2 [endoplasmic reticulum] + NADP+ [endoplasmic reticulum] + 6'-beta-hydroxy-methyl-simvastatin-lactone form [endoplasmic reticulum]. oxidation of 6-exomethylene simvastatin to 6-beta-hydroxy methyl simvastatin (No4), encoded by CYP3A4.
- 2.17865e-05 prot_P10635 [extracellular] + pmet_6HSMVhep [endoplasmic reticulum] => H2O [endoplasmic reticulum] + NADP+ [endoplasmic reticulum] + 6'-beta-hydroxy simvastatin lactone [endoplasmic reticulum]. oxidation of simvastatin to 6-beta-hydroxy simvastatin (No1), encoded by CYP2D6.
- 2.17865e-05 prot_P20815 [extracellular] + pmet_6HSMVhep [endoplasmic reticulum] => H2O [endoplasmic reticulum] + NADP+ [endoplasmic reticulum] + 6'-beta-hydroxy simvastatin lactone [endoplasmic reticulum]. oxidation of simvastatin to 6-beta-hydroxy simvastatin (No2), encoded by CYP3A5.
- 2.17865e-05 prot_P10632 [extracellular] + pmet_6HSMVhep [endoplasmic reticulum] => H2O [endoplasmic reticulum] + NADP+ [endoplasmic reticulum] + 6'-beta-hydroxy simvastatin lactone [endoplasmic reticulum]. oxidation of simvastatin to 6-beta-hydroxy simvastatin (No3), encoded by CYP2C8.
- 2.17865e-05 prot_P08684 [extracellular] + pmet_6HSMVhep [endoplasmic reticulum] => H2O [endoplasmic reticulum] + NADP+ [endoplasmic reticulum] + 6'-beta-hydroxy simvastatin lactone [endoplasmic reticulum]. oxidation of simvastatin to 6-beta-hydroxy simvastatin (No4), encoded by CYP3A4.
- 2.17865e-05 prot_P10635 [extracellular] + pmet_6MSMVhep [endoplasmic reticulum] => 2 H2O [endoplasmic reticulum] + NADP+ [endoplasmic reticulum] + 6'-exomethylene-simvastatin-lactone form [endoplasmic reticulum]. oxidation of simvastatin to 6-exomethylene lactone form (No1), encoded by CYP2D6.
- 2.17865e-05 prot_P20815 [extracellular] + pmet_6MSMVhep [endoplasmic reticulum] => 2 H2O [endoplasmic reticulum] + NADP+ [endoplasmic reticulum] + 6'-exomethylene-simvastatin-lactone form [endoplasmic reticulum]. oxidation of simvastatin to 6-exomethylene lactone form (No2), encoded by CYP3A5.
- 2.17865e-05 prot_P10632 [extracellular] + pmet_6MSMVhep [endoplasmic reticulum] => 2 H2O [endoplasmic reticulum] + NADP+ [endoplasmic reticulum] + 6'-exomethylene-simvastatin-lactone form [endoplasmic reticulum]. oxidation of simvastatin to 6-exomethylene lactone form (No3), encoded by CYP2C8.
- 2.17865e-05 prot_P08684 [extracellular] + pmet_6MSMVhep [endoplasmic reticulum] => 2 H2O [endoplasmic reticulum] + NADP+ [endoplasmic reticulum] + 6'-exomethylene-simvastatin-lactone form [endoplasmic reticulum]. oxidation of simvastatin to 6-exomethylene lactone form (No4), encoded by CYP3A4.
- 1.17702e-05 prot_P11712 [extracellular] + pmet_7BHGLZhr [endoplasmic reticulum] => H2O [endoplasmic reticulum] + NADP+ [endoplasmic reticulum] + 7-beta-OH-gliclazide [endoplasmic reticulum]. oxidation of gliclazide to 7-beta-OH-gliclazide in hepatocytes (No1), encoded by CYP2C9.
- 2.17865e-05 prot_P10632 [extracellular] + pmet_7BHGLZhr [endoplasmic reticulum] => H2O [endoplasmic reticulum] + NADP+ [endoplasmic reticulum] + 7-beta-OH-gliclazide [endoplasmic reticulum]. oxidation of gliclazide to 7-beta-OH-gliclazide in hepatocytes (No2), encoded by CYP2C8.
- 9.25926e-06 prot_Q06278 [extracellular] + pmet_ALLOPOXDhep [cytosol] => H2O2 [cytosol] + oxypurinol [cytosol]. oxidation of allopurinol to oxypurinol in hepatocytes (No1), encoded by AOX1.
- 9.25926e-06 prot_P47989 [extracellular] + pmet_ALLOPOXDhep [cytosol] => H2O2 [cytosol] + oxypurinol [cytosol]. oxidation of allopurinol to oxypurinol in hepatocytes (No2), encoded by XDH.
- 2.17865e-05 prot_P20815 [extracellular] + pmet_AM19CSALThr [endoplasmic reticulum] => H2O [endoplasmic reticulum] + NADP+ [endoplasmic reticulum] + AM19 (cyclosporine) [endoplasmic reticulum]. alternative pathway for formation of AM19 from AM1 in hepatocytes (No1), encoded by CYP3A5.
- 2.17865e-05 prot_P08684 [extracellular] + pmet_AM19CSALThr [endoplasmic reticulum] => H2O [endoplasmic reticulum] + NADP+ [endoplasmic reticulum] + AM19 (cyclosporine) [endoplasmic reticulum]. alternative pathway for formation of AM19 from AM1 in hepatocytes (No2), encoded by CYP3A4.
- 2.17865e-05 prot_P20815 [extracellular] + pmet_AM1CSAhr [endoplasmic reticulum] => H2O [endoplasmic reticulum] + NADP+ [endoplasmic reticulum] + AM1 (cyclosporine) [endoplasmic reticulum]. oxidation of cyclosporine to AM1 in hepatocytes (No1), encoded by CYP3A5.
- 2.17865e-05 prot_P08684 [extracellular] + pmet_AM1CSAhr [endoplasmic reticulum] => H2O [endoplasmic reticulum] + NADP+ [endoplasmic reticulum] + AM1 (cyclosporine) [endoplasmic reticulum]. oxidation of cyclosporine to AM1 in hepatocytes (No2), encoded by CYP3A4.
- 2.17865e-05 prot_P20815 [extracellular] + pmet_AM9CSAhr [endoplasmic reticulum] => H2O [endoplasmic reticulum] + NADP+ [endoplasmic reticulum] + AM9 (cyclosporine) [endoplasmic reticulum]. oxidation of cyclosporine to AM9 in hepatocytes (No1), encoded by CYP3A5.
- 2.17865e-05 prot_P08684 [extracellular] + pmet_AM9CSAhr [endoplasmic reticulum] => H2O [endoplasmic reticulum] + NADP+ [endoplasmic reticulum] + AM9 (cyclosporine) [endoplasmic reticulum]. oxidation of cyclosporine to AM9 in hepatocytes (No2), encoded by CYP3A4.
- 2.17865e-05 prot_P10632 [extracellular] + pmet_CRVS1M24hc [endoplasmic reticulum] => H2O [endoplasmic reticulum] + NADP+ [endoplasmic reticulum] + cerivastatin-M24 [endoplasmic reticulum]. hydroxylation of cerivastatin-M1 to M24 in hepatocytes (No1), encoded by CYP2C8.
- 2.17865e-05 prot_P08684 [extracellular] + pmet_CRVS1M24hc [endoplasmic reticulum] => H2O [endoplasmic reticulum] + NADP+ [endoplasmic reticulum] + cerivastatin-M24 [endoplasmic reticulum]. hydroxylation of cerivastatin-M1 to M24 in hepatocytes (No2), encoded by CYP3A4.
- 2.17865e-05 prot_P10632 [extracellular] + pmet_CRVS23M24hc [endoplasmic reticulum] => H2O2 [endoplasmic reticulum] + NADP+ [endoplasmic reticulum] + SAM [endoplasmic reticulum] + cerivastatin-M24 [endoplasmic reticulum]. demethylation of cerivastatin-M23 to M24 in hepatocytes (No1), encoded by CYP2C8.
- 2.17865e-05 prot_P08684 [extracellular] + pmet_CRVS23M24hc [endoplasmic reticulum] => H2O2 [endoplasmic reticulum] + NADP+ [endoplasmic reticulum] + SAM [endoplasmic reticulum] + cerivastatin-M24 [endoplasmic reticulum]. demethylation of cerivastatin-M23 to M24 in hepatocytes (No2), encoded by CYP3A4.
- 9.4162e-05 prot_P08183 [extracellular] + pmet_CRVSATPtu [cytosol] => ADP [cytosol] + H+ [cytosol] + Pi [cytosol] + cerivastatin [extracellular]. efflux of cerivastatin by P-gp or BCRP from the enterocytes into lumen (No1), encoded by ABCB1.
- 9.4162e-05 prot_Q9UNQ0 [extracellular] + pmet_CRVSATPtu [cytosol] => ADP [cytosol] + H+ [cytosol] + Pi [cytosol] + cerivastatin [extracellular]. efflux of cerivastatin by P-gp or BCRP from the enterocytes into lumen (No2), encoded by ABCG2.
- 2.17865e-05 prot_P10632 [extracellular] + pmet_CRVSM1hc [endoplasmic reticulum] => H2O2 [endoplasmic reticulum] + NADP+ [endoplasmic reticulum] + SAM [endoplasmic reticulum] + cerivastatin-M1 [endoplasmic reticulum]. demethylation of cerivastatin to M1 in hepatocytes (No1), encoded by CYP2C8.
- 2.17865e-05 prot_P08684 [extracellular] + pmet_CRVSM1hc [endoplasmic reticulum] => H2O2 [endoplasmic reticulum] + NADP+ [endoplasmic reticulum] + SAM [endoplasmic reticulum] + cerivastatin-M1 [endoplasmic reticulum]. demethylation of cerivastatin to M1 in hepatocytes (No2), encoded by CYP3A4.
- pmet_CVM1GLUChc [endoplasmic reticulum] + 1.93992e-07 prot_P22309 [extracellular] => H+ [endoplasmic reticulum] + UDP [endoplasmic reticulum] + cerivastatin-M1-glucuronide [endoplasmic reticulum]. glucuronidation of cerivastatin-M1 (No1), encoded by UGT1A1.
- pmet_CVM1GLUChc [endoplasmic reticulum] + 1.93992e-07 prot_P35503 [extracellular] => H+ [endoplasmic reticulum] + UDP [endoplasmic reticulum] + cerivastatin-M1-glucuronide [endoplasmic reticulum]. glucuronidation of cerivastatin-M1 (No2), encoded by UGT1A3.
- 1.93992e-07 prot_P22309 [extracellular] + pmet_CVM23GLUChc [endoplasmic reticulum] => H+ [endoplasmic reticulum] + UDP [endoplasmic reticulum] + cerivastatin-M23-glucuronide [endoplasmic reticulum]. glucuronidation of cerivastatin-M23 (No1), encoded by UGT1A1.
- 1.93992e-07 prot_P35503 [extracellular] + pmet_CVM23GLUChc [endoplasmic reticulum] => H+ [endoplasmic reticulum] + UDP [endoplasmic reticulum] + cerivastatin-M23-glucuronide [endoplasmic reticulum]. glucuronidation of cerivastatin-M23 (No2), encoded by UGT1A3.
- 1.87688e-05 prot_P09110 [extracellular] + pmet_DEOXFVShc [peroxisome] => acetyl-CoA [peroxisome] + H+ [peroxisome] + H2O2 [peroxisome] + NADH [peroxisome] + deoxy-fluvastatin-dinor [peroxisome]. formation of deoxy-fluvastatin-dinor (No1), encoded by ACAA1.
- 1.52877e-07 prot_Q08426 [extracellular] + pmet_DEOXFVShc [peroxisome] => acetyl-CoA [peroxisome] + H+ [peroxisome] + H2O2 [peroxisome] + NADH [peroxisome] + deoxy-fluvastatin-dinor [peroxisome]. formation of deoxy-fluvastatin-dinor (No2), encoded by EHHADH.
- 1.41723e-06 prot_P51659 [extracellular] + pmet_DEOXFVShc [peroxisome] => acetyl-CoA [peroxisome] + H+ [peroxisome] + H2O2 [peroxisome] + NADH [peroxisome] + deoxy-fluvastatin-dinor [peroxisome]. formation of deoxy-fluvastatin-dinor (No3), encoded by HSD17B4.
- 12.8601 prot_Q15067 [extracellular] + pmet_DEOXFVShc [peroxisome] => acetyl-CoA [peroxisome] + H+ [peroxisome] + H2O2 [peroxisome] + NADH [peroxisome] + deoxy-fluvastatin-dinor [peroxisome]. formation of deoxy-fluvastatin-dinor (No4), encoded by ACOX1.
- 1.17702e-05 prot_P11712 [extracellular] + pmet_IBUP_RCYP2hep [endoplasmic reticulum] => H2O [endoplasmic reticulum] + NADP+ [endoplasmic reticulum] + 2-hydroxy-R-ibuprofen [endoplasmic reticulum]. oxidation of R-ibuprofen to 2-hydroxy-ibuprofen in heaptocytes (No1), encoded by CYP2C9.
- 2.17865e-05 prot_P10632 [extracellular] + pmet_IBUP_RCYP2hep [endoplasmic reticulum] => H2O [endoplasmic reticulum] + NADP+ [endoplasmic reticulum] + 2-hydroxy-R-ibuprofen [endoplasmic reticulum]. oxidation of R-ibuprofen to 2-hydroxy-ibuprofen in heaptocytes (No2), encoded by CYP2C8.
- 2.17865e-05 prot_P08684 [extracellular] + pmet_IBUP_RCYP2hep [endoplasmic reticulum] => H2O [endoplasmic reticulum] + NADP+ [endoplasmic reticulum] + 2-hydroxy-R-ibuprofen [endoplasmic reticulum]. oxidation of R-ibuprofen to 2-hydroxy-ibuprofen in heaptocytes (No3), encoded by CYP3A4.
- 1.17702e-05 prot_P11712 [extracellular] + pmet_IBUP_RCYP3hep [endoplasmic reticulum] => H2O [endoplasmic reticulum] + NADP+ [endoplasmic reticulum] + 3-hydroxy R-ibuprofen [endoplasmic reticulum]. oxidation of R-ibuprofen to 3-hydroxy-ibuprofen in heaptocytes (No1), encoded by CYP2C9.
- 2.17865e-05 prot_P10632 [extracellular] + pmet_IBUP_RCYP3hep [endoplasmic reticulum] => H2O [endoplasmic reticulum] + NADP+ [endoplasmic reticulum] + 3-hydroxy R-ibuprofen [endoplasmic reticulum]. oxidation of R-ibuprofen to 3-hydroxy-ibuprofen in heaptocytes (No2), encoded by CYP2C8.
- 2.17865e-05 prot_P08684 [extracellular] + pmet_IBUP_RCYP3hep [endoplasmic reticulum] => H2O [endoplasmic reticulum] + NADP+ [endoplasmic reticulum] + 3-hydroxy R-ibuprofen [endoplasmic reticulum]. oxidation of R-ibuprofen to 3-hydroxy-ibuprofen in heaptocytes (No3), encoded by CYP3A4.
- 1.59642e-07 prot_O14734 [extracellular] + pmet_IBUP_SACOT2 [cytosol] => CoA [cytosol] + H+ [cytosol] + ibuprofen-S [cytosol]. hydrolysis of ibuprofen-CoA in hepatocytes (No1), encoded by ACOT8.
- 8.41751e-07 prot_P49753 [extracellular] + pmet_IBUP_SACOT2 [cytosol] => CoA [cytosol] + H+ [cytosol] + ibuprofen-S [cytosol]. hydrolysis of ibuprofen-CoA in hepatocytes (No2), encoded by ACOT2.
- 8.41751e-07 prot_Q8N9L9 [extracellular] + pmet_IBUP_SACOT2 [cytosol] => CoA [cytosol] + H+ [cytosol] + ibuprofen-S [cytosol]. hydrolysis of ibuprofen-CoA in hepatocytes (No3), encoded by ACOT4.
- 1.59642e-07 prot_Q8WXI4 [extracellular] + pmet_IBUP_SACOT2 [cytosol] => CoA [cytosol] + H+ [cytosol] + ibuprofen-S [cytosol]. hydrolysis of ibuprofen-CoA in hepatocytes (No4), encoded by ACOT11.
- 1.17702e-05 prot_P11712 [extracellular] + pmet_IBUP_SCYP2hep [endoplasmic reticulum] => H2O [endoplasmic reticulum] + NADP+ [endoplasmic reticulum] + 2-hydroxy-S-ibuprofen [endoplasmic reticulum]. oxidation of S-ibuprofen to 2-hydroxy-ibuprofen in heaptocytes (No1), encoded by CYP2C9.
- 2.17865e-05 prot_P10632 [extracellular] + pmet_IBUP_SCYP2hep [endoplasmic reticulum] => H2O [endoplasmic reticulum] + NADP+ [endoplasmic reticulum] + 2-hydroxy-S-ibuprofen [endoplasmic reticulum]. oxidation of S-ibuprofen to 2-hydroxy-ibuprofen in heaptocytes (No2), encoded by CYP2C8.
- 2.17865e-05 prot_P08684 [extracellular] + pmet_IBUP_SCYP2hep [endoplasmic reticulum] => H2O [endoplasmic reticulum] + NADP+ [endoplasmic reticulum] + 2-hydroxy-S-ibuprofen [endoplasmic reticulum]. oxidation of S-ibuprofen to 2-hydroxy-ibuprofen in heaptocytes (No3), encoded by CYP3A4.
- 1.17702e-05 prot_P11712 [extracellular] + pmet_IBUP_SCYP3hep [endoplasmic reticulum] => H2O [endoplasmic reticulum] + NADP+ [endoplasmic reticulum] + 3-hydroxy S-ibuprofen [endoplasmic reticulum]. oxidation of S-ibuprofen to 3-hydroxy-ibuprofen in heaptocytes (No1), encoded by CYP2C9.
- 2.17865e-05 prot_P10632 [extracellular] + pmet_IBUP_SCYP3hep [endoplasmic reticulum] => H2O [endoplasmic reticulum] + NADP+ [endoplasmic reticulum] + 3-hydroxy S-ibuprofen [endoplasmic reticulum]. oxidation of S-ibuprofen to 3-hydroxy-ibuprofen in heaptocytes (No2), encoded by CYP2C8.
- 2.17865e-05 prot_P08684 [extracellular] + pmet_IBUP_SCYP3hep [endoplasmic reticulum] => H2O [endoplasmic reticulum] + NADP+ [endoplasmic reticulum] + 3-hydroxy S-ibuprofen [endoplasmic reticulum]. oxidation of S-ibuprofen to 3-hydroxy-ibuprofen in heaptocytes (No3), encoded by CYP3A4.
- 1.71468e-05 prot_P11712 [extracellular] + pmet_LST4EXPhr [endoplasmic reticulum] => H+ [endoplasmic reticulum] + H2O [endoplasmic reticulum] + Losartan-E3174/ losartan-M6 [endoplasmic reticulum]. oxidation of losartan to active metabolite EXP3174 (M6) in hepatocytes (No1), encoded by CYP2C9.
- 0.00222222 prot_P08684 [extracellular] + pmet_LST4EXPhr [endoplasmic reticulum] => H+ [endoplasmic reticulum] + H2O [endoplasmic reticulum] + Losartan-E3174/ losartan-M6 [endoplasmic reticulum]. oxidation of losartan to active metabolite EXP3174 (M6) in hepatocytes (No2), encoded by CYP3A4.
- 1.17702e-05 prot_P11712 [extracellular] + pmet_LSTNM1hr [endoplasmic reticulum] => H2O [endoplasmic reticulum] + NADP+ [endoplasmic reticulum] + Losartan-M1 [endoplasmic reticulum]. oxidation of losartan to Losartan-M1 in hepatocytes (No1), encoded by CYP2C9.
- 2.17865e-05 prot_P08684 [extracellular] + pmet_LSTNM1hr [endoplasmic reticulum] => H2O [endoplasmic reticulum] + NADP+ [endoplasmic reticulum] + Losartan-M1 [endoplasmic reticulum]. oxidation of losartan to Losartan-M1 in hepatocytes (No2), encoded by CYP3A4.
- 1.17702e-05 prot_P11712 [extracellular] + pmet_LSTNM2hr [endoplasmic reticulum] => H2O [endoplasmic reticulum] + NADP+ [endoplasmic reticulum] + Losartan-M2 [endoplasmic reticulum]. oxidation of losartan to Losartan-M2 in hepatocytes (No1), encoded by CYP2C9.
- 2.17865e-05 prot_P08684 [extracellular] + pmet_LSTNM2hr [endoplasmic reticulum] => H2O [endoplasmic reticulum] + NADP+ [endoplasmic reticulum] + Losartan-M2 [endoplasmic reticulum]. oxidation of losartan to Losartan-M2 in hepatocytes (No2), encoded by CYP3A4.
- 1.17702e-05 prot_P11712 [extracellular] + pmet_LSTNM5hr [endoplasmic reticulum] => H2O [endoplasmic reticulum] + NADP+ [endoplasmic reticulum] + Losartan-M5 [endoplasmic reticulum]. oxidation of losartan to Losartan-M5 in hepatocytes (No1), encoded by CYP2C9.
- 2.17865e-05 prot_P08684 [extracellular] + pmet_LSTNM5hr [endoplasmic reticulum] => H2O [endoplasmic reticulum] + NADP+ [endoplasmic reticulum] + Losartan-M5 [endoplasmic reticulum]. oxidation of losartan to Losartan-M5 in hepatocytes (No2), encoded by CYP3A4.
- 1.93992e-07 prot_P16662 [extracellular] + pmet_LSTNM7hr [endoplasmic reticulum] => UDP [endoplasmic reticulum] + Losartan-N2-glucuronide / Losartan-M7 [endoplasmic reticulum]. glucuronidation of losartan to losartan-M7/Losartan-N2-glucuronide in hepatocytes (No1), encoded by UGT2B7.
- 1.93992e-07 prot_O75795 [extracellular] + pmet_LSTNM7hr [endoplasmic reticulum] => UDP [endoplasmic reticulum] + Losartan-N2-glucuronide / Losartan-M7 [endoplasmic reticulum]. glucuronidation of losartan to losartan-M7/Losartan-N2-glucuronide in hepatocytes (No2), encoded by UGT2B17.
- 2.17865e-05 prot_P20815 [extracellular] + pmet_LVSTACOXD6Hhep [endoplasmic reticulum] => H2O [endoplasmic reticulum] + NADP+ [endoplasmic reticulum] + 6'-beta-hydroxy-lovastatin-acid form [endoplasmic reticulum]. hydroxylation of lovastatin-hydroxyacid form to 6-beta-hydroxy-lovastatin-acid form (No1), encoded by CYP3A5.
- 2.17865e-05 prot_P10632 [extracellular] + pmet_LVSTACOXD6Hhep [endoplasmic reticulum] => H2O [endoplasmic reticulum] + NADP+ [endoplasmic reticulum] + 6'-beta-hydroxy-lovastatin-acid form [endoplasmic reticulum]. hydroxylation of lovastatin-hydroxyacid form to 6-beta-hydroxy-lovastatin-acid form (No2), encoded by CYP2C8.
- 2.17865e-05 prot_P08684 [extracellular] + pmet_LVSTACOXD6Hhep [endoplasmic reticulum] => H2O [endoplasmic reticulum] + NADP+ [endoplasmic reticulum] + 6'-beta-hydroxy-lovastatin-acid form [endoplasmic reticulum]. hydroxylation of lovastatin-hydroxyacid form to 6-beta-hydroxy-lovastatin-acid form (No3), encoded by CYP3A4.
- 2.17865e-05 prot_P20815 [extracellular] + pmet_LVSTACOXD6MEhep [endoplasmic reticulum] => 2 H2O [endoplasmic reticulum] + NADP+ [endoplasmic reticulum] + 6'-exomethylene-lovastatin-acid form [endoplasmic reticulum]. hydroxylation of lovastatin-hydroxyacid form to 6-beta-hydroxy-lovastatin-acid form (No1), encoded by CYP3A5.
- 2.17865e-05 prot_P10632 [extracellular] + pmet_LVSTACOXD6MEhep [endoplasmic reticulum] => 2 H2O [endoplasmic reticulum] + NADP+ [endoplasmic reticulum] + 6'-exomethylene-lovastatin-acid form [endoplasmic reticulum]. hydroxylation of lovastatin-hydroxyacid form to 6-beta-hydroxy-lovastatin-acid form (No2), encoded by CYP2C8.
- 2.17865e-05 prot_P08684 [extracellular] + pmet_LVSTACOXD6MEhep [endoplasmic reticulum] => 2 H2O [endoplasmic reticulum] + NADP+ [endoplasmic reticulum] + 6'-exomethylene-lovastatin-acid form [endoplasmic reticulum]. hydroxylation of lovastatin-hydroxyacid form to 6-beta-hydroxy-lovastatin-acid form (No3), encoded by CYP3A4.
- 2.17865e-05 prot_P20815 [extracellular] + pmet_LVSTOXD3Hhep [endoplasmic reticulum] => H2O [endoplasmic reticulum] + NADP+ [endoplasmic reticulum] + 3''-hydroxy-lovastatin lactone form [endoplasmic reticulum]. oxidation of lovastatin to 3-hydroxy-lovastatin in hepatocytes (No1), encoded by CYP3A5.
- 2.17865e-05 prot_P10632 [extracellular] + pmet_LVSTOXD3Hhep [endoplasmic reticulum] => H2O [endoplasmic reticulum] + NADP+ [endoplasmic reticulum] + 3''-hydroxy-lovastatin lactone form [endoplasmic reticulum]. oxidation of lovastatin to 3-hydroxy-lovastatin in hepatocytes (No2), encoded by CYP2C8.
- 2.17865e-05 prot_P08684 [extracellular] + pmet_LVSTOXD3Hhep [endoplasmic reticulum] => H2O [endoplasmic reticulum] + NADP+ [endoplasmic reticulum] + 3''-hydroxy-lovastatin lactone form [endoplasmic reticulum]. oxidation of lovastatin to 3-hydroxy-lovastatin in hepatocytes (No3), encoded by CYP3A4.
- 2.17865e-05 prot_P20815 [extracellular] + pmet_LVSTOXD6Hhep [endoplasmic reticulum] => H2O [endoplasmic reticulum] + NADP+ [endoplasmic reticulum] + 6'-beta-hydroxy-lovastatin lactone form [endoplasmic reticulum]. oxidation of lovastatin to 6-beta-hydroxy-lovastatin in hepatocytes (No1), encoded by CYP3A5.
- 2.17865e-05 prot_P10632 [extracellular] + pmet_LVSTOXD6Hhep [endoplasmic reticulum] => H2O [endoplasmic reticulum] + NADP+ [endoplasmic reticulum] + 6'-beta-hydroxy-lovastatin lactone form [endoplasmic reticulum]. oxidation of lovastatin to 6-beta-hydroxy-lovastatin in hepatocytes (No2), encoded by CYP2C8.